Glyoxylate and dicarboxylate metabolism in an organism or community that the file does not name
Subsystem of bin17_IDBA_re-assembly_contigs.fa_assembly.RAST.mdl (vicru93/Community-scale-metabolic-modelling-in-AD), a genome-scale metabolic model of an organism or community that the file does not name. It holds 5 reactions and 5 genes.
The model file names no subsystems; reactions are grouped by the subsystem or pathway that their identifiers have in BiGG, VMH, KEGG or MetaCyc, so a group may be only a fragment of its pathway.

reaction | equation | compartment | EC | gene rule | PMID
(R)-Glycerate:NAD+ oxidoreductase | NAD + Glycerate ⇌ NADH + H+ + Tartronate semialdehyde | cytosol | 1.1.1.60 | bin17_IDBA_re-assembly_contigs.fa_assembly.RAST.CDS.1307 and bin17_IDBA_re-assembly_contigs.fa_assembly.RAST.CDS.1307_mRNA | -
(R)-Glycerate:NADP+ oxidoreductase | NADP + Glycerate ⇌ NADPH + H+ + Tartronate semialdehyde | cytosol | 1.1.1.60 | bin17_IDBA_re-assembly_contigs.fa_assembly.RAST.CDS.1307 and bin17_IDBA_re-assembly_contigs.fa_assembly.RAST.CDS.1307_mRNA | -
Glycolate:oxygen 2-oxidoreductase | O2 + Glycolate → H2O2 + Glyoxalate | cytosol | 1.1.3.15 | bin17_IDBA_re-assembly_contigs.fa_assembly.RAST.CDS.339 | -
4-hydroxy-2-oxoglutarate glyoxylate-lyase (pyruvate-forming) | 4-Hydroxy-2-oxoglutarate ⇌ Pyruvate + Glyoxalate | cytosol | 4.1.3.16, 4.1.3.42 | bin17_IDBA_re-assembly_contigs.fa_assembly.RAST.CDS.2967 and bin17_IDBA_re-assembly_contigs.fa_assembly.RAST.CDS.930 | -
10-Formyltetrahydrofolate amidohydrolase | H2O + 10-Formyltetrahydrofolate → Formate + H+ + Tetrahydrofolate | cytosol | 3.5.1.10 | - | -

Genes: bin17_IDBA_re-assembly_contigs.fa_assembly.RAST.CDS.1307, bin17_IDBA_re-assembly_contigs.fa_assembly.RAST.CDS.1307_mRNA, bin17_IDBA_re-assembly_contigs.fa_assembly.RAST.CDS.339, bin17_IDBA_re-assembly_contigs.fa_assembly.RAST.CDS.2967, bin17_IDBA_re-assembly_contigs.fa_assembly.RAST.CDS.930